Murein Biosynthesis in an organism or community that the file does not name
Subsystem of GCF_022693625.1 (pascalaldo/bigg_models_data), a genome-scale metabolic model of an organism or community that the file does not name. It holds 10 reactions and 6 genes.
The model file names no subsystems; reactions are grouped by the subsystem or pathway that their identifiers have in BiGG, VMH, KEGG or MetaCyc, so a group may be only a fragment of its pathway.

- H2O + Two linked disacharide pentapeptide and tripeptide murein units (uncrosslinked, middle of chain) → D-Alanine + Two linked disacharide tetrapeptide and tripeptide murein units (uncrosslinked, middle of chain) in the periplasm. Murein D,D-carboxypeptidase (murein5p3p) (periplasm) (EC 3.4.16.4), encoded by CLOINNGCF_022693625_03555.
- 2 Undecaprenyl-diphospho-N-acetylmuramoyl-(N-acetylglucosamine)-L-ala-D-glu-meso-2,6-diaminopimeloyl-D-ala-D-ala [cytosol] → 2 H+ [cytosol] + Two linked disacharide pentapeptide murein units (uncrosslinked, middle of chain) [periplasm] + 2 Undecaprenyl diphosphate [cytosol]. Murein polymerizing transglycosylase, encoded by CLOINNGCF_022693625_13800 or CLOINNGCF_022693625_13850 or CLOINNGCF_022693625_16210 or CLOINNGCF_022693625_17775 or CLOINNGCF_022693625_22685 or (CLOINNGCF_022693625_13800 and CLOINNGCF_022693625_13850) or (CLOINNGCF_022693625_13850 and CLOINNGCF_022693625_22685) or (CLOINNGCF_022693625_17775 and CLOINNGCF_022693625_22685).
- Two linked disacharide pentapeptide murein units (uncrosslinked, middle of chain) → D-Alanine + Two disacharide linked murein units, pentapeptide crosslinked tetrapeptide (A2pm->D-ala) (middle of chain) in the periplasm. Murein crosslinking transpeptidase 1A:(A2pm->D-ala) (periplasm), encoded by CLOINNGCF_022693625_13850 or CLOINNGCF_022693625_17775.
- H2O + Two disacharide linked murein units, pentapeptide crosslinked tetrapeptide (A2pm->D-ala) (middle of chain) → D-Alanine + Two disacharide linked murein units, tetrapeptide corsslinked tetrapeptide (A2pm->D-ala) (middle of chain) in the periplasm. Murein D,D-carboxypeptidase (murein5px4p) (periplasm) (EC 3.4.16.4), encoded by CLOINNGCF_022693625_03555.
- Two linked disacharide pentapeptide murein units (uncrosslinked, middle of chain) → D-Alanyl-D-alanine + Two disacharide linked murein units, pentapeptide corsslinked tripeptide (A2pm->A2pm) (middle of chain) in the periplasm. Murein crosslinking transpeptidase 1B:(A2pm->A2pm) (periplasm), encoded by CLOINNGCF_022693625_13850 or CLOINNGCF_022693625_17775.
- H2O + Two linked disacharide pentapeptide murein units (uncrosslinked, middle of chain) → D-Alanine + Two linked disacharide pentapeptide and tetrapeptide murein units (uncrosslinked, middle of chain) in the periplasm. Murein D,D-carboxypeptidase (murein5p5p) (periplasm) (EC 3.4.16.4), encoded by CLOINNGCF_022693625_03555.
- H2O + Two linked disacharide pentapeptide and tetrapeptide murein units (uncrosslinked, middle of chain) → D-Alanine + Two linked disacharide tetrapeptide murein units (uncrosslinked, middle of chain) in the periplasm. Murein D,D-carboxypeptidase (murein5p4p) (periplasm) (EC 3.4.16.4), encoded by CLOINNGCF_022693625_03555.
- Two linked disacharide pentapeptide murein units (uncrosslinked, middle of chain) [periplasm] + Undecaprenyl-diphospho-N-acetylmuramoyl-(N-acetylglucosamine)-L-ala-D-glu-meso-2,6-diaminopimeloyl-D-ala-D-ala [cytosol] → H+ [cytosol] + Three linked disacharide pentapeptide murein units (uncrosslinked, middle of chain) [periplasm] + Undecaprenyl diphosphate [cytosol]. Murein polymerizing transglycosylase 2 (three linked units), encoded by CLOINNGCF_022693625_13800 or CLOINNGCF_022693625_13850 or CLOINNGCF_022693625_17775 or CLOINNGCF_022693625_22685 or (CLOINNGCF_022693625_13800 and CLOINNGCF_022693625_13850) or (CLOINNGCF_022693625_13850 and CLOINNGCF_022693625_22685) or (CLOINNGCF_022693625_17775 and CLOINNGCF_022693625_22685).
- Three linked disacharide pentapeptide murein units (uncrosslinked, middle of chain) → 2 D-Alanine + Three disacharide linked murein units (pentapeptide crosslinked tetrapeptide (A2pm->D-ala) tetrapeptide corsslinked tetrapeptide (A2pm->D-ala)) (middle of chain) in the periplasm. Murein crosslinking transpeptidase 1A:(A2pm->D-ala) (periplasm), encoded by CLOINNGCF_022693625_13850 or CLOINNGCF_022693625_17775.
- H2O + Three disacharide linked murein units (pentapeptide crosslinked tetrapeptide (A2pm->D-ala) tetrapeptide corsslinked tetrapeptide (A2pm->D-ala)) (middle of chain) → D-Alanine + Three disacharide linked murein units (tetrapeptide crosslinked tetrapeptide (A2pm->D-ala) & tetrapeptide corsslinked tetrapeptide (A2pm->D-ala)) (middle of chain) in the periplasm. Murein D,D-carboxypeptidase (murein5px4px4p) (periplasm) (EC 3.4.16.4), encoded by CLOINNGCF_022693625_03555.